A KEGG organism pathway
Organism: Aeromonas hydrophila YL17 (Prokaryotes > Bacteria > other Gammaproteobacteria > Aeromonas)
Genes are placed on KEGG's reference pathway by orthology. The organism may not use every step.

Reaction sequence 1
1) Phosphatidate => CDP-diacylglycerol. CTP + Phosphatidate <=> Diphosphate + CDP-diacylglycerol (R01799, EC 2.7.7.41). Catalysed by phosphatidate cytidylyltransferase: AI20_13320.
2) CDP-diacylglycerol => Phosphatidylserine. CDP-diacylglycerol + L-Serine <=> CMP + Phosphatidylserine (R01800, EC 2.7.8.8). Catalysed by CDP-diacylglycerol---serine O-phosphatidyltransferase: pssA (AI20_18035).
3) Phosphatidylserine => Phosphatidylethanolamine. Phosphatidylserine <=> Phosphatidylethanolamine + CO2 (R02055, EC 4.1.1.65). Catalysed by phosphatidylserine decarboxylase: AI20_20610, AI20_02060.

Further reactions
* 1,2-Diacyl-sn-glycerol => Phosphatidate. ATP + 1,2-Diacyl-sn-glycerol <=> ADP + Phosphatidate (R02240, EC 2.7.1.107). Catalysed by diacylglycerol kinase (ATP): AI20_05780.
* sn-Glycero-3-phosphocholine => sn-Glycerol 3-phosphate + Choline. sn-Glycero-3-phosphocholine + H2O <=> Choline + sn-Glycerol 3-phosphate (R01030, EC 3.1.4.46). Catalysed by glycerophosphoryl diester phosphodiesterase: glpQ (AI20_10825), AI20_03310.
* sn-Glycerol 3-phosphate <=> Glycerone phosphate. sn-Glycerol 3-phosphate + NAD+ <=> Glycerone phosphate + NADH + H+ (R00842, EC 1.1.1.94). Catalysed by glycerol-3-phosphate dehydrogenase (NAD(P)+): AI20_17980.
* 1-Acyl-sn-glycerol 3-phosphate => Phosphatidate. Phosphatidate + CoA <=> 1-Acyl-sn-glycerol 3-phosphate + Acyl-CoA (R02241, EC 2.3.1.51). Catalysed by 1-acyl-sn-glycerol-3-phosphate acyltransferase: AI20_00515.
* sn-Glycerol 3-phosphate <=> Glycerone phosphate. sn-Glycerol 3-phosphate + NADP+ <=> Glycerone phosphate + NADPH + H+ (R00844, EC 1.1.1.94). Catalysed by glycerol-3-phosphate dehydrogenase (NAD(P)+): AI20_17980.
* sn-Glycerol 3-phosphate <=> Glycerone phosphate. sn-Glycerol 3-phosphate + FAD <=> Glycerone phosphate + FADH2 (R00848, EC 1.1.5.3). Catalysed by glycerol-3-phosphate dehydrogenase: glpD (AI20_10830), AI20_09290; glycerol-3-phosphate dehydrogenase subunit B: AI20_09295; glycerol-3-phosphate dehydrogenase subunit C: glpC (AI20_09300).
* sn-Glycerol 3-phosphate => 1-Acyl-sn-glycerol 3-phosphate. sn-Glycerol 3-phosphate + Acyl-CoA <=> 1-Acyl-sn-glycerol 3-phosphate + CoA (R00851, EC 2.3.1.15). Catalysed by glycerol-3-phosphate O-acyltransferase: AI20_18595.
* sn-Glycerol 3-phosphate => 1-Acyl-sn-glycerol 3-phosphate. Acyl phosphate + sn-Glycerol 3-phosphate <=> 1-Acyl-sn-glycerol 3-phosphate + Orthophosphate (R12241, EC 2.3.1.275). Catalysed by acyl phosphate:glycerol-3-phosphate acyltransferase: AI20_21860.
* sn-Glycero-3-phosphoethanolamine => Ethanolamine + sn-Glycerol 3-phosphate. sn-Glycero-3-phosphoethanolamine + H2O <=> Ethanolamine + sn-Glycerol 3-phosphate (R01470, EC 3.1.4.46). Catalysed by glycerophosphoryl diester phosphodiesterase: glpQ, AI20_03310.
* CDP-diacylglycerol => Phosphatidylglycerophosphate. CDP-diacylglycerol + sn-Glycerol 3-phosphate <=> CMP + Phosphatidylglycerophosphate (R01801, EC 2.7.8.5). Catalysed by CDP-diacylglycerol---glycerol-3-phosphate 3-phosphatidyltransferase: AI20_05505.
* Phosphatidylglycerophosphate => Phosphatidylglycerol. Phosphatidylglycerophosphate + H2O <=> Phosphatidylglycerol + Orthophosphate (R02029, EC 3.1.3.27). Catalysed by phosphatidylglycerophosphatase A: AI20_02740; phosphatidylglycerophosphatase B: AI20_06035; phosphatidylglycerophosphatase C: AI20_06135.
* Phosphatidylglycerol => Cardiolipin. 2 Phosphatidylglycerol <=> Cardiolipin + Glycerol (R07390, EC 2.7.8.-). Catalysed by cardiolipin synthase A/B: cls (AI20_12655), AI20_13910.
* Phosphatidylglycerol => Cardiolipin. Phosphatidylglycerol + Phosphatidylethanolamine <=> Cardiolipin + Ethanolamine (R11062, EC 2.7.8.-). Catalysed by cardiolipin synthase C: AI20_17620.

Other genes on the map
* AI20_19535: lysophospholipase [K01048; EC 3.1.1.5]

Compounds on the reference map, across all species
Acyl-CoA; L-Serine; Acetaldehyde; sn-Glycerol 3-phosphate; Glycerone phosphate; Choline; Phosphatidylcholine; Ethanolamine; CDP-diacylglycerol; CDP-choline; Phosphatidylglycerol; Ethanolamine phosphate; Phosphatidylethanolamine; Phosphatidate; CDP-glycerol; CDP-ethanolamine; Choline phosphate; sn-Glycerol 1-phosphate; 1,2-Diacyl-sn-glycerol; sn-Glycero-3-phosphocholine; 1-Acyl-sn-glycerol 3-phosphate; 1-Phosphatidyl-D-myo-inositol; N-Methylethanolamine phosphate; sn-Glycero-3-phosphoethanolamine; Phosphatidyl-N-methylethanolamine; Acetylcholine; Phosphatidylserine; Acylglycerone phosphate; 1-Acylglycerophosphoinositol; L-Serine-phosphoethanolamine; Phosphatidylglycerophosphate; 2-Acyl-sn-glycerol 3-phosphate; 1-Acyl-sn-glycero-3-phosphocholine; 2-Acyl-sn-glycero-3-phosphocholine; Phosphatidyl-N-dimethylethanolamine; 1-Acyl-sn-glycero-3-phosphoethanolamine; 3-(O-Geranylgeranyl)-sn-glycerol 1-phosphate; 2,3-Bis-(O-geranylgeranyl)-sn-glycerol 1-phosphate; 2-Acyl-sn-glycero-3-phosphoethanolamine; 2-Acyl-sn-glycero-3-phosphoserine; Aminoacyl-phosphatidylglycerol; Cardiolipin; Triethanolamine; Diethanolamine; Phosphodimethylethanolamine; CDP-2,3-bis-(O-geranylgeranyl)-sn-glycerol; 1-Acyl-sn-glycero-3-phosphoserine; 1-Acyl-sn-glycero-3-phosphoglycerol; Monolysocardiolipin; Diacylglycerylhomoserine; Diacylglyceryl-N,N,N-trimethylhomoserine; 2,3-Bis-(O-geranylgeranyl)-sn-glycero-1-phospho-L-serine; 2,3-Bis-(O-phytanyl)-sn-glycerol 1-phosphate; Heptaprenylglyceryl phosphate; Heptaprenylglycerol; Diacetylheptaprenylglycerol

Name of this pathway: Glycerophospholipid metabolism - Aeromonas hydrophila YL17
KEGG pathway ahd00564
Class: Metabolism > Lipid metabolism

Modules complete in this genome
* Phosphatidylethanolamine (PE) biosynthesis, PA => PS => PE (M00093)

Related pathways
* Glycolysis / Gluconeogenesis; Glycine, serine and threonine metabolism; Glycerolipid metabolism; Inositol phosphate metabolism; Pyruvate metabolism
